Lipoic acid metabolism in Psychromonas ingrahamii (strain 37)
Subsystem of Path2Models BMID000000141909, a genome-scale metabolic model of Psychromonas ingrahamii (strain 37). It holds 4 reactions and 2 genes.
The model assigns no subsystems; reactions are grouped by the KEGG pathway of their KEGG reaction, so a group may be only a fragment of its pathway. Arrows are two-way because the pipeline did not curate directions.

1. protein N6-(octanoyl)lysine:sulfur sulfurtransferase (MNXR60506_i), EC 2.8.1.8
   2 5'-deoxyadenosine + 2 L-methionine zwitterion + a [lipoyl-carrier protein] N6-lipoyl-L-lysine <-> 2 S-adenosyl-L-methionine + Protein N6-(octanoyl)lysine + 2 a sulfur acceptor  (intracellular)
   Genes: Ping_3030

2. octanoyl-[acp]:protein N6-octanoyltransferase (MNXR48828_i), EC 2.3.1.181
   apoprotein + octanoyl-[acyl-carrier protein] <-> Protein N6-(octanoyl)lysine + holo-[acyl-carrier protein]  (intracellular)
   Genes: Ping_3029

3. lipoyl-[acp]:protein N6-lipoyltransferase (MNXR60508_i), EC 2.3.1.181
   holo-[acyl-carrier protein] + a [lipoyl-carrier protein] N6-lipoyl-L-lysine <-> Lipoyl-[acp] + apoprotein  (intracellular)
   Genes: Ping_3029

4. octanoyl-[acp]:sulfur sulfurtransferase (MNXR60507_i), EC 2.8.1.8
   2 5'-deoxyadenosine + 2 L-methionine zwitterion + Lipoyl-[acp] <-> 2 S-adenosyl-L-methionine + 2 a sulfur acceptor + octanoyl-[acyl-carrier protein]  (intracellular)
   Genes: Ping_3030

Genes: Ping_3030, Ping_3029